Oxidative phosphorylation - Acidithiobacillus ferrooxidans ATCC 23270
KEGG pathway afr00190
Organism: Acidithiobacillus ferrooxidans ATCC 23270 (Prokaryotes > Bacteria > other Pseudomonadota > Acidithiobacillus)
Projected from a reference pathway through KEGG orthologs, so not all of it need apply to this organism.
Class: Metabolism > Energy metabolism

Reactions:
  Ubiquinone + NADH + H+ => Ubiquinol + NAD+. Ubiquinone + NADH + H+ + 4 H+ <=> Ubiquinol + NAD+ + 4 H+ (R11945, EC 7.1.1.2). Catalysed by NADH-quinone oxidoreductase subunit A: nuoA (AFE_2630); NADH-quinone oxidoreductase subunit B: AFE_2411, nuoB (AFE_2629); NADH-quinone oxidoreductase subunit C: nuoC (AFE_2628).

Modules complete in this genome:
  NADH:quinone oxidoreductase, prokaryotes (M00144)
  Cytochrome bc1 complex respiratory unit (M00151)
  Cytochrome c oxidase, prokaryotes (M00155)
  Cytochrome o ubiquinol oxidase (M00417)
  F-type ATPase, prokaryotes and chloroplasts (M00157)
